Organism: Bos taurus
Category: Metabolic

## Summary
A triglyceride (TG, triacylglycerol, TAG, or triacylglyceride) is an ester derived from glycerol and three fatty acids. Triglycerides are the main constituents of body fat in humans and other animals, as well as vegetable fat. They are also present in the blood to enable the bidirectional transference of adipose fat and blood glucose from the liver, and are a major component of human skin oils (Wikipedia). De novo biosynthesis of triglycerides is also known as the phosphatidic acid pathway, and it is mainly associated with the liver and adipose tissue. All membrane-localized enzymes are coloured dark green in the image. First, dihydroxyacetone phosphate (or glycerone phosphate) from glycolysis is used by the cytosolic enzyme glycerol-3-phosphate dehydrogenase [NAD(+)] to synthesize sn-glycerol 3-phosphate. Second, the mitochondrial outer membrane enzyme glycerol-3-phosphate acyltransferase esterifies an acyl-group to the sn-1 position of sn-glycerol 3-phosphate to form 1-acyl-sn-glycerol 3-phosphate (lysophosphatidic acid or LPA). The next three steps are localized to the endoplasmic reticulum membrane. The enzyme 1-acyl-sn-glycerol-3-phosphate acyltransferase converts LPA into phosphatidic acid (1,2-diacyl-sn-glycerol 3-phosphate) by esterifying an acyl-group to the sn-2 position of the glycerol backbone. Next, magnesium-dependent phosphatidate phosphatase catalyzes the conversion of phosphatidic acid into diacylglycerol. Last, the enzyme diacylglycerol O-acyltransferase synthesizes triacylglycerol from diacylglycerol and a fatty acyl-CoA.

## Reactions
1. NADH + Dihydroxyacetone phosphate + Hydrogen Ion => NAD + Glycerol 3-phosphate; enzyme: Glycerol-3-phosphate dehydrogenase [NAD(+)], cytoplasmic (GPD1)
2. Meadoyl-CoA + Glycerol 3-phosphate => Coenzyme A + LPA(20:3(5Z,8Z,11Z)/0:0); enzyme: Dihydroxyacetone phosphate acyltransferase (GNPAT)
3. Transport: LPA(20:3(5Z,8Z,11Z)/0:0) [Mitochondrial Outer Membrane] => LPA(20:3(5Z,8Z,11Z)/0:0) [Endoplasmic Reticulum Membrane]
4. Meadoyl-CoA + LPA(20:3(5Z,8Z,11Z)/0:0) => Coenzyme A + PA(20:3(5Z,8Z,11Z)/20:3(5Z,8Z,11Z)); enzyme: 1-acyl-sn-glycerol-3-phosphate acyltransferase alpha (AGPAT1)
5. Water + PA(20:3(5Z,8Z,11Z)/20:3(5Z,8Z,11Z)) => DG(20:3(5Z,8Z,11Z)/20:3(5Z,8Z,11Z)/0:0) + Phosphate; enzyme: Lipin 1 (LPIN1)
6. Nervonoyl-CoA + DG(20:3(5Z,8Z,11Z)/20:3(5Z,8Z,11Z)/0:0) => Coenzyme A + TG(20:3(5Z,8Z,11Z)/20:3(5Z,8Z,11Z)/24:1(15Z)); enzyme: Diacylglycerol O-acyltransferase 1 (DGAT1)

## Linked pathways
Glycolysis via Dihydroxyacetone phosphate

## Proteins
Glycerol-3-phosphate dehydrogenase [NAD(+)], cytoplasmic (GPD1, Q5EA88); Dihydroxyacetone phosphate acyltransferase (GNPAT, A4IF87); Lipin 1 (LPIN1, E1BPE8); Diacylglycerol O-acyltransferase 1 (DGAT1, Q8MK44); 1-acyl-sn-glycerol-3-phosphate acyltransferase alpha (AGPAT1, Q95JH2)

## Metabolites
Coenzyme A; DG(20:3(5Z,8Z,11Z)/20:3(5Z,8Z,11Z)/0:0); Dihydroxyacetone phosphate; Glycerol 3-phosphate; Hydrogen Ion; LPA(20:3(5Z,8Z,11Z)/0:0); Meadoyl-CoA; NAD; NADH; Nervonoyl-CoA; PA(20:3(5Z,8Z,11Z)/20:3(5Z,8Z,11Z)); Phosphate; TG(20:3(5Z,8Z,11Z)/20:3(5Z,8Z,11Z)/24:1(15Z)); Water

Pathway: De Novo Triacylglycerol Biosynthesis TG(20:3(5Z,8Z,11Z)/20:3(5Z,8Z,11Z)/24:1(15Z)) (SMP0076604, PW077620)